One subsystem of KBase model GCF_000014125.1, a genome-scale metabolic model of Clostridium novyi NT: 13 reactions and 8 genes.
The model file names no subsystems; reactions are grouped by the subsystem or pathway that their identifiers have in BiGG, VMH, KEGG or MetaCyc, so a group may be only a fragment of its pathway.

1. chorismate:L-glutamine aminotransferase, EC 2.6.1.85
   L-Glutamine + Chorismate <=> L-Glutamate + ADC  (cytosol)
   Genes: NT01CX_RS09535 or pabB [NT01CX_RS09530]

2. 7,8-dihydropteroate:L-glutamate ligase (ADP-forming), EC 6.3.2.12, 6.3.2.17
   ATP + L-Glutamate + Dihydropteroate => ADP + Phosphate + H+ + Dihydrofolate  (cytosol)
   Genes: NT01CX_RS04240

3. Tetrahydrofolate:L-glutamate gamma-ligase (ADP-forming), EC 6.3.2.17
   ATP + L-Glutamate + Tetrahydrofolate => ADP + Phosphate + H+ + THF-L-glutamate  (cytosol)
   Genes: NT01CX_RS04240

4. 4-amino-4-deoxychorismate pyruvate-lyase, EC 4.1.3.38
   ADC => Pyruvate + H+ + ABEE  (cytosol)
   Genes: NT01CX_RS09525

5. 2-amino-4-hydroxy-6-hydroxymethyl-7,8-dihydropteridine-diphosphate:4-aminobenzoate 2-amino-4-hydroxydihydropteridine-6-methenyltransferase, EC 2.5.1.15
   ABEE + 2-Amino-4-hydroxy-6-hydroxymethyl-7-8-dihydropteridinediphosphate => PPi + H+ + Dihydropteroate  (cytosol)
   Genes: folP [NT01CX_RS09510]

6. 2-amino-4-hydroxy-6-hydroxymethyl-7,8-dihydropteridine:4-aminobenzoate 2-amino-4-hydroxydihydropteridine-6-methenyltransferase, EC 2.5.1.15
   ABEE + 6-hydroxymethyl dihydropterin <=> H2O + Dihydropteroate  (cytosol)
   Genes: folP [NT01CX_RS09510]

7. GTP 8,9-hydrolase, EC 3.5.4.16
   H2O + GTP => Formamidopyrimidine nucleoside triphosphate  (cytosol)
   Genes: folE [NT01CX_RS09520]

8. formamidopyrimidine nucleoside triphosphate amidohydrolase, EC 3.5.4.16
   H2O + Formamidopyrimidine nucleoside triphosphate <=> Formate + H+ + 2,5-Diaminopyrimidine nucleoside triphosphate  (cytosol)
   Genes: folE [NT01CX_RS09520]

9. 2,5-Diaminopyrimidine nucleoside triphosphate mutase, EC 3.5.4.16
   2,5-Diaminopyrimidine nucleoside triphosphate <=> 2,5-Diamino-6-(5'-triphosphoryl-3',4'-trihydroxy-2'-oxopentyl)- amino-4-oxopyrimidine  (cytosol)
   Genes: folE [NT01CX_RS09520]

10. 2-Amino-4-hydroxy-6-(erythro-1,2,3-trihydroxypropyl) dihydropteridine triphosphate hydrolase, EC 3.5.4.16
   2,5-Diamino-6-(5'-triphosphoryl-3',4'-trihydroxy-2'-oxopentyl)- amino-4-oxopyrimidine => H2O + 7,8-Dihydroneopterin 3'-triphosphate  (cytosol)
   Genes: folE [NT01CX_RS09520]

11. 2-Amino-4-hydroxy-6-(erythro-1,2,3-trihydroxypropyl) dihydropteridine triphosphate phosphohydrolase (alkaline optimum), EC 3.1.3.1
   3 H2O + 7,8-Dihydroneopterin 3'-triphosphate => 3 Phosphate + 3 H+ + Dihydroneopterin  (cytosol)
   Genes: NT01CX_RS09515

12. 2-amino-4-hydroxy-6-(D-erythro-1,2,3-trihydroxypropyl)-7,8-dihydropteridine glycolaldehyde-lyase, EC 4.1.2.25
   Dihydroneopterin <=> Glycolaldehyde + 6-hydroxymethyl dihydropterin  (cytosol)
   Genes: folK [NT01CX_RS09505]

13. ATP:2-amino-4-hydroxy-6-hydroxymethyl-7,8-dihydropteridine 6'-pyrophosphotransferase, EC 2.7.6.3
   ATP + 6-hydroxymethyl dihydropterin <=> AMP + H+ + 2-Amino-4-hydroxy-6-hydroxymethyl-7-8-dihydropteridinediphosphate  (cytosol)
   Genes: folK [NT01CX_RS09505]

Genes: folP, folK, folE, NT01CX_RS09515, NT01CX_RS09525, NT01CX_RS09535, pabB, NT01CX_RS04240

Subsystem: Folate biosynthesis